AGORA2 Staphylococcus epidermidis BCM HMP0060, a genome-scale metabolic model of Staphylococcus epidermidis BCM HMP0060: subsystems with one or two reactions

Polycyclic aromatic hydrocarbon degradation
1. Salicylate hydroxylase (EC 1.14.13.1)
   1-Hydroxy-2-naphthoate + 2 H+ + NADH + O2 → 1,2-Naphthalenediol + CO2 + H2O + NAD+  (cytosol)
   Genes: HMPREF0789_RS08450
2. salicylate,NADH:oxygen oxidoreductase (1-hydroxylating, decarboxylating), EC 1.14.13.1
   H+ + NADH + O2 + Salicylic acid, o-Hydroxybenzoic acid → Catechol + CO2 + H2O + NAD+  (cytosol)
   Genes: HMPREF0789_RS08450

Benzoate degradation
1. 4-oxalocrotonate tautomerase, EC 5.3.2.6
   2-Hydroxymuconate ⇌ 4-Oxalocrotonate  (cytosol)
   Genes: HMPREF0789_RS03805
2. 4-carboxymuconolactone decarboxylase, EC 4.1.1.44
   2-Carboxy-2,5-dihydro-5-oxofuran-2-acetate + H+ → 5-Oxo-4,5-dihydrofuran-2-acetate + CO2  (cytosol)
   Genes: trpC [WP_001831115.1]

D-Arginine and D-ornithine metabolism
1. D-Arginine:2-oxoglutarate aminotransferase
   2-Oxocarboxylate + D-arginine ⇌ 5-Guanidino-2-oxopentanoate + D-Amino acid + H+  (cytosol)
   Genes: dat [WP_001830829.1]
2. D-Ornithine:2-oxoglutarate aminotransferase
   2-Oxocarboxylate + D-ornithinium(1+) ⇌ 5-amino-2-oxopentanoic acid + D-Amino acid + H+  (cytosol)
   Genes: dat [WP_001830829.1]

Toluene degradation
1. (3S)-3-Hydroxyacyl-CoA:NAD+ oxidoreductase
   (Hydroxymethylphenyl)succinyl-CoA + NAD+ ⇌ Benzoylsuccinyl-CoA + H+ + NADH  (cytosol)
   Genes: HMPREF0789_RS08660 or EQW00_RS03020 [WP_002438397.1] or HMPREF0789_RS10460
2. 4-Carboxymethyl-4-methylbut-2-en-1,4-olide methylmutase
   4-Methylmuconolactone ⇌ 3-Methylmuconolactone  (cytosol)
   Genes: WP_001831735.1

Aminobenzoate degradation
1. 4-Nitrophenyl phosphate phosphohydrolase, EC 3.1.3.1, 3.1.3.2, 3.1.3.41
   4-nitrophenyl phosphate(2-) + H2O → H+ + phosphate + 4-Hydroxynitrobenzene, p-Nitrophenol  (cytosol)
   Genes: uptA [WP_001831584.1] or WP_002437984.1 or HMPREF0789_RS09870
2. Acylamide aminohydrolase, EC 3.5.1.4
   Benzamide + H2O → benzoate + Ammonium  (cytosol)
   Genes: HMPREF0789_RS01535

Plant polysaccharide degradation
1. UDP-apiose:apigenin 7-O-beta-D-glucoside 2-O-beta-D-apiofuranosyltransferase
   Apigenin 7-O-beta-D-glucoside + UDP-apiose ⇌ Apigenin 7-O-[beta-D-apiosyl-(1->2)-beta-D-glucoside] + H+ + UDP  (cytosol)
   Genes: HMPREF0789_RS02605
2. sucrose hydrolyzing enzyme, EC 3.2.1.26
   H2O + Sucrose → D-Fructose + D-glucose  (cytosol)
   Genes: WP_002439997.1

N-glycan degradation
1. CMP-N-acetylneuraminate:alpha-N-acetylneuraminyl-2,3-beta-D-galactoside alpha-2,8-N-acetylneuraminyltransferase
   CMP-N-acetyl-beta-neuraminate(2-) + alpha-N-acetylneuraminosyl-(2->3)-beta-D-galactosyl-(1->4)-beta-D-glucosylceramide(1-) ⇌ CMP + GD3 + H+  (cytosol)
   Genes: HMPREF0789_RS03135
2. CMP-N-acetylneuraminate:alpha-N-acetylneuraminyl-2,3-beta-D-galactoside alpha-2,8-N-acetylneuraminyltransferase
   alpha-N-Acetylneuraminyl-2,3-beta-D-galactosyl-R + CMP-N-acetyl-beta-neuraminate(2-) ⇌ alpha-N-Acetylneuraminyl-2,8-alpha-N-acetylneuraminyl-2,3-beta-D- galactosyl-R + CMP + H+  (cytosol)
   Genes: HMPREF0789_RS03135

Indole alkaloid biosynthesis
1. 17-O-acetylnorajmaline:NADP+ oxidoreductase
   17-O-Acetylnorajmaline + NADP+ ⇌ 1,2-Dihydrovomilenine + 2 H+ + NADPH  (cytosol)
   Genes: WP_002438010.1

Atrazine degradation
1. biuret amidohydrolase
   Biuret + H2O ⇌ Allophanate + Ammonium  (cytosol)
   Genes: HMPREF0789_RS04535 or HMPREF0789_RS05030 or def [WP_001831696.1]
2. Biuret amidohydrolase
   Biuret + H2O + H+ ⇌ CO2 + Ammonium + Urea  (cytosol)
   Genes: HMPREF0789_RS04535 or HMPREF0789_RS05030 or def [WP_001831696.1]

C5-branched dibasic acid metabolism
1. (3S)-citryl-CoA oxaloacetate-lyase (acetyl-CoA-forming)
   (3S)-Citryl-CoA ⇌ Acetyl-CoA + H+ + Oxaloacetate  (cytosol)
   Genes: EQW00_RS10190 [WP_001830316.1] or HMPREF0789_RS06895
2. methyloxaloacetate carboxy-lyase (2-oxobutanoate-forming)
   2-Oxobutanoate + CO2 ⇌ H+ + Methyloxaloacetate  (cytosol)
   Genes: HMPREF0789_RS07480 or mvaD [WP_001832151.1]

Oxidative phosphorylation
1. Cytochrome Cbb3 oxidase (Ubiquinol), EC 1.10.3.10
   4 H+ [cytosol] + 0.5 O2 [cytosol] + Ubiquinol-8 [cytosol] → H2O [cytosol] + 4 H+ [extracellular space] + Ubiquinone-8 [cytosol]
   Genes: 525374.3.1060_10.peg or 525374.3.1061_9.peg or 525374.3.1062_11.peg or 525374.3.1063_12.peg
2. Inorganic Diphosphatase, EC 3.6.1.1
   H2O + Diphosphate → H+ + 2 phosphate  (cytosol)
   Genes: HMPREF0789_RS01430 or EQW00_RS04710 [WP_001830428.1]

Steroid metabolism
1. 3alpha,7alpha,24-trihydroxy-5beta-cholestanoyl-CoA oxidoreductase (NAD)
   25(S)-trihydroxycoprostanoyl-CoA + NAD+ ⇌ 3a,7a-Dihydroxy-5b-24-oxocholestanoyl-CoA + H+ + NADH  (cytosol)
   Genes: HMPREF0789_RS08660 or EQW00_RS03020 [WP_002438397.1] or HMPREF0789_RS10460

Nicotine degradation
1. 2,3-Dimethylmalate pyruvate-lyase
   2,3-Dimethylmalate ⇌ Propionate + Pyruvate  (cytosol)
   Genes: WP_002439291.1

tRNA Charging
1. glutamyl-tRNA reductase, EC 1.2.1.70
   L-Glutamyl-tRNA(Glu) + H+ + NADPH → L-Glutamate 1-semialdehyde + NADP+ + tRNA (Glu)  (cytosol)
   Genes: hemA [WP_001830773.1] or HMPREF0789_RS02490
2. Glutamyl-tRNA synthetase, EC 6.1.1.17
   ATP + L-glutamate + tRNA (Glu) → AMP + L-Glutamyl-tRNA(Glu) + Diphosphate  (cytosol)
   Genes: HMPREF0789_RS07810

Geraniol degradation
1. geranial:NAD+ oxidoreductase
   H2O + NAD+ + trans-Citral ⇌ Geranic acid + 2 H+ + NADH  (cytosol)
   Genes: HMPREF0789_RS03670 or WP_002439689.1
2. 3-hydroxy-5-methylhex-4-enoyl-CoA:NAD+ oxidoreductase
   3-Hydroxy-5-methylhex-4-enoyl-CoA + NAD+ ⇌ 5-Methyl-3-oxo-4-hexenoyl-CoA + H+ + NADH  (cytosol)
   Genes: HMPREF0789_RS10460 or EQW00_RS03020 [WP_002438397.1] or HMPREF0789_RS08660

Arachidonic acid metabolism
1. Glutathione Peroxidase, EC 1.11.1.9
   5(S)-HPETE(1-) + 2 Reduced glutathione → 5(S)-HETE + Oxidized glutathione + H2O  (cytosol)
   Genes: WP_001829502.1 or WP_002438004.1

Bile acid synthesis
1. 24-Hydroxycholesterol 7Alpha-Hydroxylase, EC 1.14.13.99
   H+ + NADPH + O2 + (24S)-24-hydroxycholesterol → H2O + NADP+ + (24S)-7alpha,24-dihydroxycholesterol  (cytosol)
   Genes: HMPREF0789_RS07655
2. Alcohol Dehydrogenase Bile Acid Biosynthesis
   NAD+ + 5beta-cholestane-3alpha,7alpha,26-triol ⇌ H+ + NADH + 3alpha,7alpha-dihydroxy-5beta-cholestan-26-al  (cytosol)
   Genes: EQW00_RS02195 [WP_002456033.1] or HMPREF0789_RS07400 or HMPREF0789_RS06835

Ubiquinone synthesis
1. S-Adenosyl-L-Methionine:Protein-C-Terminal-S-Farnesyl-L-Cysteine O-Methyltransferase, EC 2.1.1.100
   Protein C-Terminal S-Farnesyl-L-Cysteine + S-Adenosyl-L-methionine → Protein C-Terminal S-Farnesyl-L-Cysteine Methyl Ester + S-Adenosyl-L-homocysteine + H+  (cytosol)
   Genes: EQW00_RS06195 [WP_001830827.1]

Biosynthesis of siderophore group nonribosomal peptides
1. isochorismatase, EC 3.3.2.1
   H2O + Isochorismate → 2,3-Dihydro-2,3-dihydroxybenzoate + Pyruvate  (cytosol)
   Genes: HMPREF0789_RS00535 or WP_001830406.1 or WP_002440670.1

Lipopolysaccharide biosynthesis
1. 3-deoxy-manno-octulosonate cytidylyltransferase, EC 2.7.7.38
   CTP + 3-Deoxy-D-manno-2-octulosonate → CMP-3-deoxy-D-manno-octulosonate + Diphosphate  (cytosol)
   Genes: HMPREF0789_RS04310 or EQW00_RS07940 [WP_001829499.1]

Taurine and hypotaurine metabolism
1. 3-Sulfoalanine Carboxy-Lyase, EC 4.1.1.15, 4.1.1.29
   L-cysteate(1-) + H+ → CO2 + Taurine  (cytosol)
   Genes: HMPREF0789_RS00430
2. L-arginine:taurine amidinotransferase
   L-arginine + Taurine ⇌ Ornithine + Taurocyamine  (cytosol)
   Genes: HMPREF0789_RS02050 or EQW00_RS05455 [WP_001830731.1]

Histone phosphorylation
1. [Protein]-L-serine epimerase
   Protein serine ⇌ [Protein]-D-serine  (cytosol)
   Genes: HMPREF0789_RS04775 or racE [WP_001830094.1]
2. ATP:protein-L-histidine N(pi)-phosphotransferase
   ATP + Protein histidine → ADP + H+ + Protein N-pros-phosphohistidine  (cytosol)
   Genes: EQW00_RS05755 [WP_001830869.1] or HMPREF0789_RS02325

Limonene and pinene degradation
1. cis-2-Methyl-5-isopropylhexa-2,5-dienal dehydrogenase
   cis-2-Methyl-5-isopropylhexa-2,5-dienal + H2O + NAD+ ⇌ cis-2-Methyl-5-isopropylhexa-2,5-dienoic acid + 2 H+ + NADH  (cytosol)
   Genes: HMPREF0789_RS03670 or WP_002439689.1
2. trans-2-Methyl-5-isopropylhexa-2,5-dienal dehydrogenase
   H2O + NAD+ + trans-2-Methyl-5-isopropylhexa-2,5-dienal ⇌ 2 H+ + NADH + trans-2-Methyl-5-isopropylhexa-2,5-dienoic acid  (cytosol)
   Genes: HMPREF0789_RS03670 or WP_002439689.1

Primary amine metabolism
1. N-Methyl-2-oxoglutaramate methylamidohydrolase
   H2O + N-Methyl-2-oxoglutaramate ⇌ 2-Oxoglutarate + methylammonium  (cytosol)
   Genes: EQW00_RS04045 [WP_002440552.1]

Nitrogen metabolism
1. nitric oxide dioxygenase, EC 1.14.12.17
   NADH + 2 Nitric oxide + 2 O2 → H+ + NAD+ + 2 Nitrate  (cytosol)
   Genes: 525374.3.1923_88.peg
2. nitric oxide dioxygenase, EC 1.14.12.17
   NADPH + 2 Nitric oxide + 2 O2 → H+ + NADP+ + 2 Nitrate  (cytosol)
   Genes: 525374.3.1923_88.peg

Cyanoamino acid metabolism
1. (Z)-phenylacetaldehyde-oxime hydro-lyase
   (Z)-Phenylacetaldehyde oxime ⇌ Benzyl cyanide + H2O  (cytosol)
   Genes: HMPREF0789_RS00655 or EQW00_RS03815 [WP_001829764.1] or WP_001829972.1 or WP_002439696.1

Lipoate metabolism
1. RE1944, EC 2.3.1.65
   ATP + Lipoate ⇌ lipoyl-AMP(1-) + Diphosphate  (cytosol)
   Genes: HMPREF0789_RS05705

Isoquinoline alkaloid biosynthesis
1. S-Adenosyl-L-methionine:unsaturated-phospholipid methyltransferase
   S-Adenosyl-L-methionine + Phospholipid olefinic fatty acid ⇌ S-Adenosyl-L-homocysteine + H+ + Phospholipid methylene fatty acid  (cytosol)
   Genes: HMPREF0789_RS0112005 or EQW00_RS06880 [WP_001831089.1]

Others
1. triphosphoribosyl-dephospho-CoA synthase
   ATP + Dephospho-CoA + H+ ⇌ Adenine + 2-(5-triphosphoribosyl)-3-dephospho-CoA  (cytosol)
   Genes: HMPREF0789_RS04620 or HMPREF0789_RS0112160 or upp [WP_001829916.1]
2. Peptide-methionine thioredoxin-disulfide S-oxidoreductase
   H2O + Peptide-L-methionine + Oxidized thioredoxin ⇌ Peptide-L-methionine (R)-S-oxide + Reduced thioredoxin  (cytosol)
   Genes: HMPREF0789_RS03515